Pentose phosphate pathway in Tetragenococcus halophilus NBRC 12172
Subsystem of KBase model GCF_000283615.1, a genome-scale metabolic model of Tetragenococcus halophilus NBRC 12172. It holds 15 reactions and 22 genes.
The model file names no subsystems; reactions are grouped by the subsystem or pathway that their identifiers have in BiGG, VMH, KEGG or MetaCyc, so a group may be only a fragment of its pathway.

reaction | equation | compartment | EC | gene rule | PMID
rxn00772_c0: ATP:D-ribose 5-phosphotransferase | ATP + D-Ribose <=> ADP + H+ + ribose-5-phosphate | cytosol | 2.7.1.15 | TEH_RS02270 | -
rxn00777_c0: D-ribose-5-phosphate aldose-ketose-isomerase | ribose-5-phosphate <=> D-Ribulose5-phosphate | cytosol | 5.3.1.6 | TEH_RS11220 | -
rxn01116_c0: D-Ribulose-5-phosphate 3-epimerase | D-Ribulose5-phosphate <=> D-Xylulose5-phosphate | cytosol | 5.1.3.1 | TEH_RS02955 and TEH_RS10130 and TEH_RS12420 | -
rxn01187_c0: D-Xylulose 5-phosphate D-glyceraldehyde-3-phosphate-lyase (adding phosphate; acetyl-phosphate-forming) | Phosphate + D-Xylulose5-phosphate => H2O + Glyceraldehyde3-phosphate + Acetylphosphate | cytosol | 4.1.2.22, 4.1.2.9 | TEH_RS01305 | -
rxn01333_c0: sedoheptulose-7-phosphate:D-glyceraldehyde-3-phosphate glyceronetransferase | Glyceraldehyde3-phosphate + Sedoheptulose7-phosphate <=> D-fructose-6-phosphate + D-Erythrose4-phosphate | cytosol | 2.2.1.2 | TEH_RS06060 | -
rxn00784_c0: 2-deoxy-D-ribose-5-phosphate acetaldehyde-lyase (D-glyceraldehyde-3-phosphate-forming) | deoxyribose-5-phosphate <=> Acetaldehyde + Glyceraldehyde3-phosphate | cytosol | 4.1.2.4 | TEH_RS02605 and TEH_RS05655 and TEH_RS11275 | -
rxn01200_c0: Sedoheptulose-7-phosphate:D-glyceraldehyde-3-phosphate glycolaldehyde transferase | Glyceraldehyde3-phosphate + Sedoheptulose7-phosphate <=> ribose-5-phosphate + D-Xylulose5-phosphate | cytosol | 2.2.1.1 | (TEH_RS05630 and TEH_RS06530) or TEH_RS09190 or TEH_RS09195 | -
rxn00770_c0: ATP:D-ribose-5-phosphate diphosphotransferase | ATP + ribose-5-phosphate <=> AMP + H+ + PRPP | cytosol | 2.7.6.1 | TEH_RS10480 and TEH_RS00250 | -
rxn00778_c0: D-Ribose 1,5-phosphomutase | Ribose 1-phosphate <=> ribose-5-phosphate | cytosol | 5.4.2.2, 5.4.2.7 | TEH_RS02610 | -
rxn01986_c0: 2-Deoxy-D-ribose 1-phosphate 1,5-phosphomutase | deoxyribose-1-phosphate <=> deoxyribose-5-phosphate | cytosol | 5.4.2.7 | TEH_RS02610 | -
rxn01987_c0: Deoxyribokinase | ADP + H+ + deoxyribose-5-phosphate <=> ATP + Thyminose | cytosol | 2.7.1.15 | TEH_RS02270 | -
rxn01275_c0: ATP:D-Gluconate 6-phosphotransferase | ATP + GLCN <=> ADP + H+ + 6-Phospho-D-gluconate | cytosol | 2.7.1.12 | TEH_RS02780 | -
rxn01115_c0: 6-Phospho-D-gluconate:NADP+ 2-oxidoreductase (decarboxylating) | NADP + 6-Phospho-D-gluconate => NADPH + CO2 + D-Ribulose5-phosphate | cytosol | 1.1.1.351, 1.1.1.44 | TEH_RS04375 and TEH_RS10150 | -
rxn01975_c0: beta-D-Glucose-6-phosphate:NADP+ 1-oxoreductase | NADP + beta-D-Glucose 6-phosphate <=> NADPH + H+ + 6-phospho-D-glucono-1-5-lactone | cytosol | 1.1.1.49 | TEH_RS03705 | -
rxn01476_c0: 6-Phospho-D-glucono-1,5-lactone lactonohydrolase | H2O + 6-phospho-D-glucono-1-5-lactone => H+ + 6-Phospho-D-gluconate | cytosol | 3.1.1.31 | TEH_RS02660 | -

Genes: TEH_RS11220, TEH_RS02270, TEH_RS02955, TEH_RS10130, TEH_RS12420, TEH_RS02660, TEH_RS06060, TEH_RS02610, TEH_RS02605, TEH_RS05655, TEH_RS11275, TEH_RS10480, TEH_RS00250, TEH_RS04375, TEH_RS10150, TEH_RS01305, TEH_RS05630, TEH_RS06530, TEH_RS09190, TEH_RS09195, TEH_RS02780, TEH_RS03705